# De Novo Triacylglycerol Biosynthesis TG(14:0/24:1(15Z)/16:0) (SMP0016574, PW017449)

Organism: Homo sapiens
Category: Metabolite Pathway / Metabolic

## Summary
A triglyceride (TG, triacylglycerol, TAG, or triacylglyceride) is an ester derived from glycerol and three fatty acids. Triglycerides are the main constituents of body fat in humans and other animals, as well as vegetable fat. They are also present in the blood to enable the bidirectional transference of adipose fat and blood glucose from the liver, and are a major component of human skin oils. (Wikipedia) De novo biosynthesis of triglycerides is also known as the phosphatidic acid pathway, and it is mainly associated with the liver and adipose tissue. All membrane-localized enzymes are coloured dark green in the image. First, dihydroxyacetone phosphate (or glycerone phosphate) from glycolysis is used by the cytosolic enzyme glycerol-3-phosphate dehydrogenase [NAD(+)] to synthesize sn-glycerol 3-phosphate. Second, the mitochondrial outer membrane enzyme glycerol-3-phosphate acyltransferase esterifies an acyl-group to the sn-1 position of sn-glycerol 3-phosphate to form 1-acyl-sn-glycerol 3-phosphate (lysophosphatidic acid or LPA). The next three steps are localized to the endoplasmic reticulum membrane. The enzyme 1-acyl-sn-glycerol-3-phosphate acyltransferase converts LPA into phosphatidic acid (1,2-diacyl-sn-glycerol 3-phosphate) by esterifying an acyl-group to the sn-2 position of the glycerol backbone. Next, magnesium-dependent phosphatidate phosphatase catalyzes the conversion of phosphatidic acid into diacylglycerol. Last, the enzyme diacylglycerol O-acyltransferase synthesizes triacylglycerol from diacylglycerol and a fatty acyl-CoA.

## Proteins
Glycerol-3-phosphate acyltransferase 1, mitochondrial (GPAM, Q9HCL2); Glycerol-3-phosphate dehydrogenase [NAD(+)], cytoplasmic (GPD1, P21695); 1-acyl-sn-glycerol-3-phosphate acyltransferase alpha (AGPAT1, Q99943); Diacylglycerol O-acyltransferase 1 (DGAT1, O75907); Phosphatidate phosphatase LPIN1 (LPIN1, Q14693)

## Metabolites
Coenzyme A; DG(14:0/24:1(15Z)/0:0); Dihydroxyacetone phosphate; Glycerol 3-phosphate; Hydrogen Ion; LPA(14:0/0:0); NAD; NADH; Nervonoyl-CoA; PA(14:0/24:1(15Z)); Palmityl-CoA; Phosphate; TG(14:0/24:1(15Z)/16:0); Tetradecanoyl-CoA; Water

## Reactions and transport
1. NADH + Dihydroxyacetone phosphate + Hydrogen Ion => NAD + Glycerol 3-phosphate; catalysed by Glycerol-3-phosphate dehydrogenase [NAD(+)], cytoplasmic (GPD1)
2. Tetradecanoyl-CoA + Glycerol 3-phosphate => Coenzyme A + LPA(14:0/0:0); catalysed by Glycerol-3-phosphate acyltransferase 1, mitochondrial (GPAM)
3. Nervonoyl-CoA + LPA(14:0/0:0) => Coenzyme A + PA(14:0/24:1(15Z)); catalysed by 1-acyl-sn-glycerol-3-phosphate acyltransferase alpha (AGPAT1)
4. PA(14:0/24:1(15Z)) + Water => DG(14:0/24:1(15Z)/0:0) + Phosphate; catalysed by Phosphatidate phosphatase LPIN1 (LPIN1)
5. DG(14:0/24:1(15Z)/0:0) + Palmityl-CoA => Coenzyme A + TG(14:0/24:1(15Z)/16:0); catalysed by Diacylglycerol O-acyltransferase 1 (DGAT1)

## Linked pathways
Glycolysis via Dihydroxyacetone phosphate

## References
PMID 18238778, PMID 21873652, PMID 16214399, PMID 8944226, PMID 24549054, PMID 7772607, PMID 14702039, PMID 17974005